One subsystem of Gut microbiome atlas model msp_1009, a genome-scale metabolic model of Senegalimassilia anaerobia (metagenomic species pangenome msp_1009): 4 reactions.
The model file names no subsystems; reactions are grouped by the subsystem or pathway that their identifiers have in BiGG, VMH, KEGG or MetaCyc, so a group may be only a fragment of its pathway.

reaction | equation | compartment | EC | gene rule | PMID
amygdalin beta-glucosidase | H2O + (R)-Amygdalin => D-Glucose + (R)-Prunasin | cytosol | 3.2.1.117 | - | -
(R)-Prunasin beta-D-glucohydrolase | H2O + (R)-Prunasin => D-Glucose + Mandelonitrile | cytosol | 3.2.1.118 | - | -
(5-Glutamyl)-peptide:amino-acid 5-glutamyltransferase | L-Glutamate + L-3-Cyanoalanine <=> H2O + gamma-Glutamyl-beta-cyanoalanine | cytosol | 2.3.2.2 | - | -
gamma-Glutamyl-beta-aminopropiononitrile amidohydrolase | L-Glutamate + 3-Aminopropiononitrile <=> H2O + gamma-Glutamyl-3-aminopropiononitrile | cytosol | 2.3.2.2 | - | -

Subsystem: Cyanoamino acid metabolism